Glycine, serine and threonine metabolism in Lacticaseibacillus paracasei subsp. paracasei Lpp7
Subsystem of Lactobacillus paracasei subsp. paracasei Lpp7 (Tjmoutinho/Lactobacillus), a genome-scale metabolic model of Lacticaseibacillus paracasei subsp. paracasei Lpp7. It holds 20 reactions and 23 genes.
The model file names no subsystems; reactions are grouped by the subsystem or pathway that their identifiers have in BiGG, VMH, KEGG or MetaCyc, so a group may be only a fragment of its pathway.

reaction | equation | compartment | EC | gene rule | PMID
rxn00337_c: ATP:L-aspartate 4-phosphotransferase | ATP + L-Aspartate <-> ADP + 4-Phospho-L-aspartate | cytosol | 2.7.2.4 | 1256200_._3_._peg_._135 or 1256200_._3_._peg_._487 | -
rxn01643_c: L-Aspartate-4-semialdehyde:NADP+ oxidoreductase (phosphorylating) | NADPH + H+ + 4-Phospho-L-aspartate -> NADP + Phosphate + L-Aspartate4-semialdehyde | cytosol | 1.2.1.11 | (1256200_._3_._peg_._132 or 1256200_._3_._peg_._133) or (1256200_._3_._peg_._132 or 1256200_._3_._peg_._133) | -
rxn01301_c: L-Homoserine:NAD+ oxidoreductase | NAD + L-Homoserine <-> NADH + H+ + L-Aspartate4-semialdehyde | cytosol | 1.1.1.3 | 1256200_._3_._peg_._486 or 1256200_._3_._peg_._486 | -
rxn01302_c: L-Homoserine:NADP+ oxidoreductase | NADP + L-Homoserine <-> NADPH + H+ + L-Aspartate4-semialdehyde | cytosol | 1.1.1.3 | 1256200_._3_._peg_._486 or 1256200_._3_._peg_._486 | -
rxn01102_c: ATP:(R)-glycerate 3-phosphotransferase | ATP + Glycerate <-> ADP + H+ + 3-Phosphoglycerate | cytosol | 2.7.1.31 | 1256200_._3_._peg_._2035 | -
rxn01101_c: 3-Phospho-D-glycerate:NAD+ 2-oxidoreductase | NAD + 3-Phosphoglycerate <-> NADH + H+ + 3-Phosphonooxypyruvate | cytosol | 1.1.1.95 | 1256200_._3_._peg_._2147 | -
rxn01013_c: D-Glycerate:NADP+ 2-oxidoreductase | NADP + Glycerate <-> NADPH + H+ + Hydroxypyruvate | cytosol | 1.1.1.79, 1.1.1.81 | 1256200_._3_._peg_._165 or 1256200_._3_._peg_._165 | -
rxn01011_c: D-Glycerate:NAD+ 2-oxidoreductase | NAD + Glycerate <-> NADH + H+ + Hydroxypyruvate | cytosol | 1.1.1.26, 1.1.1.29, 1.1.1.81 | 1256200_._3_._peg_._165 or 1256200_._3_._peg_._165 or 1256200_._3_._peg_._165 | -
rxn01300_c: ATP:L-homoserine O-phosphotransferase | ATP + L-Homoserine <-> ADP + H+ + O-Phospho-L-homoserine | cytosol | 2.7.1.39 | 1256200_._3_._peg_._484 | -
rxn01069_c: O-phospho-L-homoserine phosphate-lyase (adding water;L-threonine-forming) | H2O + O-Phospho-L-homoserine -> Phosphate + L-Threonine | cytosol | 4.2.3.1, 4.2.99.2 | 1256200_._3_._peg_._485 | -
rxn00737_c: L-threonine ammonia-lyase (2-oxobutanoate-forming) | L-Threonine <-> NH3 + 2-Oxobutyrate | cytosol | 4.3.1.19 | 1256200_._3_._peg_._2321 | -
rxn12191_c: rxn12191 | NADP + Choline <-> NADPH + H+ + Betaine aldehyde | cytosol | 1.1.1.-, 1.1.1.1 | 1256200_._3_._peg_._1955 or 1256200_._3_._peg_._2061 | -
rxn10770_c: choline dehydrogenase | NAD + Choline <-> NADH + H+ + Betaine aldehyde | cytosol | 1.1.1.1 | 1256200_._3_._peg_._1955 or 1256200_._3_._peg_._2061 | -
rxn00742_c: L-cystathionine cysteine-lyase (deaminating; 2-oxobutanoate-forming) | H2O + Cystathionine -> NH3 + L-Cysteine + 2-Oxobutyrate | cytosol | 4.4.1.1 | 1256200_._3_._peg_._2266 or 1256200_._3_._peg_._2433 | -
rxn05909_c: L-serine hydro-lyase (adding hydrogen sulfide, L-cysteine-forming) | L-Serine + H+ + H2S <-> H2O + L-Cysteine | cytosol | 4.2.1.22 | 1256200_._3_._peg_._2267 | -
rxn00165_c: L-serine ammonia-lyase | L-Serine -> NH3 + Pyruvate | cytosol | 4.2.1.13, 4.3.1.17, 4.3.1.19 | 1256200_._3_._peg_._1099 and 1256200_._3_._peg_._1100 | -
rxn06493_c: dihydrolipoylprotein:NAD+ oxidoreductase | NAD + Dihydrolipolprotein <-> NADH + H+ + Lipoylprotein | cytosol | 1.8.1.4 | 1256200_._3_._peg_._1439 or 1256200_._3_._peg_._1439 | -
rxn00692_c: 5,10-Methylenetetrahydrofolate:glycine hydroxymethyltransferase | H2O + Glycine + 5-10-Methylenetetrahydrofolate <-> L-Serine + Tetrahydrofolate | cytosol | 2.1.2.1 | 1256200_._3_._peg_._1413 | -
rxn01964_c: L-serine hydro-lyase [adding 1-C-(indol-3-yl)glycerol 3-phosphate; L-tryptophan and glyceraldehyde-3-phosphate-forming] | L-Serine + Indoleglycerol phosphate -> H2O + L-Tryptophan + Glyceraldehyde3-phosphate | cytosol | 4.2.1.20 | 1256200_._3_._peg_._2351 and 1256200_._3_._peg_._2352 | -
rxn06600_c: S-aminomethyldihydrolipoylprotein:(6S)-tetrahydrofolate aminomethyltransferase (ammonia-forming) | Tetrahydrofolate + S-Aminomethyldihydrolipoylprotein -> NH3 + 5-10-Methylenetetrahydrofolate + Dihydrolipolprotein | cytosol | 2.1.2.10 | 1256200_._3_._peg_._1439 or 1256200_._3_._peg_._800 | -